Taurine and hypotaurine metabolism in Helicobacter pylori (strain HPAG1)
Subsystem of Path2Models BMID000000141789, a genome-scale metabolic model of Helicobacter pylori (strain HPAG1). It holds 5 reactions and 14 genes.
The model assigns no subsystems; reactions are grouped by the KEGG pathway of their KEGG reaction, so a group may be only a fragment of its pathway. Arrows are two-way because the pipeline did not curate directions.

- H2O + L-alanine zwitterion + NAD(+) <=> H(+) + NADH(2-) + NH4(+) + pyruvate in the intracellular. L-Alanine:NAD+ oxidoreductase (deaminating) (EC 1.4.1.1), encoded by HPAG1_1472 or MetaCyc_GH1F_1510_MONOMER.
- H2O + NAD(+) + L-glutamate <=> H(+) + NADH(2-) + NH4(+) + 2-oxoglutarate in the intracellular. L-glutamate:NAD+ oxidoreductase (deaminating) (EC 1.4.1.2, 1.4.1.3, 1.4.1.4), encoded by HPAG1_1012 or HPAG1_0655.
- CoA + acetyl phosphate(2-) <=> acetyl-CoA(4-) + phosphate in the intracellular. acetyl-CoA:phosphate acetyltransferase (EC 2.3.1.8), encoded by HPAG1_0885 or HPAG1_0886 or MetaCyc_GH1F_899_MONOMER or MetaCyc_GH1F_900_MONOMER or MetaCyc_GH1F_901_MONOMER.
- taurine + (5-L-Glutamyl)-peptide <=> a peptide + 5-Glutamyl-taurine in the intracellular. (5-L-glutamyl)-peptide:taurine 5-glutamyltransferase (EC 2.3.2.2), encoded by HPAG1_1056.
- acetyl phosphate(2-) + ADP <=> acetate + ATP in the intracellular. ATP:acetate phosphotransferase (EC 2.7.2.1, 2.7.2.15), encoded by HPAG1_0883 or HPAG1_0884 or MetaCyc_GH1F_897_MONOMER or MetaCyc_GH1F_898_MONOMER.

Genes: HPAG1_1472, MetaCyc_GH1F_1510_MONOMER, HPAG1_0885, HPAG1_0886, MetaCyc_GH1F_899_MONOMER, MetaCyc_GH1F_900_MONOMER, MetaCyc_GH1F_901_MONOMER, HPAG1_1056, HPAG1_0883, HPAG1_0884, MetaCyc_GH1F_897_MONOMER, MetaCyc_GH1F_898_MONOMER, HPAG1_1012, HPAG1_0655